Path2Models BMID000000140530: Phenylalanine metabolism
Organism: Bacillus licheniformis (strain DSM 13 / ATCC 14580)
10 reactions and 7 genes.
The model assigns no subsystems; reactions are grouped by the KEGG pathway of their KEGG reaction, so a group may be only a fragment of its pathway. Arrows are two-way because the pipeline did not curate directions.

1. L-Phenylalanine:2-oxoglutarate aminotransferase, EC 2.6.1.1, 2.6.1.24, 2.6.1.42, 2.6.1.5, 2.6.1.57, 2.6.1.58, 2.6.1.60, 2.6.1.7, 2.6.1.9
   2-oxoglutarate + L-phenylalanine ⇌ keto-phenylpyruvate + L-glutamate  (intracellular)
   Genes: BL02769 or BL02746

2. D-Phenylalanine:2-oxoglutarate aminotransferase, EC 2.6.1.21
   2-oxoglutarate + D-phenylalanine zwitterion ⇌ keto-phenylpyruvate + D-glutamate  (intracellular)
   Genes: BL02875

3. L-phenylalanine:NAD+ oxidoreductase (deaminating), EC 1.4.1.20, 1.4.1.9
   H2O + NAD(+) + L-phenylalanine ⇌ H(+) + NADH(2-) + NH4(+) + keto-phenylpyruvate  (intracellular)
   Genes: BL02746 or BL02769

4. Phenylacetaldehyde:NAD+ oxidoreductase, EC 1.2.1.39, 1.2.1.5
   H2O + phenylacetaldehyde + NAD(+) ⇌ 2 H(+) + NADH(2-) + phenylacetate  (intracellular)
   Genes: BL00585

5. (S)-3-hydroxyacyl-CoA:NAD+ oxidoreductase, EC 1.1.1.157, 1.1.1.35
   H(+) + NADH(2-) + 3-oxoadipyl-CoA(5-) ⇌ 3-hydroxyadipyl-CoA + NAD(+)  (intracellular)
   Genes: BL03926

6. acetaldehyde:NAD+ oxidoreductase (CoA-acetylating), EC 1.2.1.10
   H(+) + NADH(2-) + acetyl-CoA(4-) ⇌ CoA + acetaldehyde + NAD(+)  (intracellular)
   Genes: BL00199

7. Aldehyde:NADP+ oxidoreductase, EC 1.2.1.39, 1.2.1.5
   H2O + phenylacetaldehyde + NADP(+) ⇌ H(+) + H(+) + phenylacetate + NADPH  (intracellular)
   Genes: BL00585

8. L-Phenylalanine:oxygen oxidoreductase (deaminating), EC 1.4.3.2
   H2O + dioxygen + L-phenylalanine ⇌ NH4(+) + keto-phenylpyruvate + hydrogen peroxide  (intracellular)
   Genes: BL02746 or BL02769

9. L-phenylalanine:pyruvate aminotransferase, EC 2.6.1.58
   pyruvate + L-phenylalanine ⇌ keto-phenylpyruvate + L-alanine zwitterion  (intracellular)
   Genes: BL02746 or BL02769

10. Succinyl-CoA:acetyl-CoA C-acyltransferase, EC 2.3.1.-, 2.3.1.16, 2.3.1.174
   CoA + 3-oxoadipyl-CoA(5-) ⇌ acetyl-CoA(4-) + succinyl-CoA(5-)  (intracellular)
   Genes: BL02179

Genes: BL02769, BL02746, BL02875, BL00585, BL03926, BL02179, BL00199